Pathway: Glutathione metabolism - Lactiplantibacillus plantarum ZJ316
KEGG pathway lpt00480
Organism: Lactiplantibacillus plantarum ZJ316 (Prokaryotes > Bacteria > Bacilli > Lactiplantibacillus)
Derived from the reference map by orthology, which does not show that the pathway is active here.
Class: Metabolism > Metabolism of other amino acids

Glutathione biosynthesis, glutamate => glutathione (module M00118, partly present):
Step 1: L-Glutamate => gamma-L-Glutamyl-L-cysteine. ATP + L-Glutamate + L-Cysteine <=> ADP + Orthophosphate + gamma-L-Glutamyl-L-cysteine (R00894, EC 6.3.2.2). Catalysed by glutamate---cysteine ligase: gshA (zj316_2301), gshAB (zj316_2312).
Step 2: gamma-L-Glutamyl-L-cysteine => Glutathione. ATP + gamma-L-Glutamyl-L-cysteine + Glycine <=> ADP + Orthophosphate + Glutathione (R00497, EC 6.3.2.3). Catalysed by glutamate---cysteine ligase / glutathione synthase: gshAB.

Further reactions:
  NADPH + Glutathione disulfide => NADP+ + Glutathione. 2 Glutathione + NADP+ <=> Glutathione disulfide + NADPH + H+ (R00115, EC 1.8.1.7). Catalysed by glutathione reductase (NADPH): gshR3 (zj316_1811), gshR1 (zj316_0560), gshR2 (zj316_1279), gshR4 (zj316_3095).
  Glutathione => Glutathione disulfide. Hydrogen peroxide + 2 Glutathione <=> Glutathione disulfide + 2 H2O (R00274, EC 1.11.1.9). Catalysed by glutathione peroxidase: gpo (zj316_0423).
  Cys-Gly => Glycine + L-Cysteine. Cys-Gly + H2O <=> L-Cysteine + Glycine (R00899, EC 3.4.11.2). Catalysed by aminopeptidase N: pepN (zj316_0983).
  R-S-Cysteinylglycine => S-Substituted L-cysteine + Glycine. R-S-Cysteinylglycine + H2O <=> S-Substituted L-cysteine + Glycine (R04951, EC 3.4.11.2). Catalysed by aminopeptidase N: pepN.
  NADP+ => NADPH. 6-Phospho-D-gluconate + NADP+ <=> D-Ribulose 5-phosphate + CO2 + NADPH + H+ (R01528, EC 1.1.1.44). Catalysed by 6-phosphogluconate dehydrogenase: gnd2 (zj316_1545), zj316_1278.
  NADP+ => NADPH. beta-D-Glucose 6-phosphate + NADP+ <=> D-Glucono-1,5-lactone 6-phosphate + NADPH + H+ (R02736, EC 1.1.1.363, 1.1.1.49). Catalysed by glucose-6-phosphate 1-dehydrogenase: gpd (zj316_2579).
